Pathway: Metabolic pathways - Bifidobacterium breve NCFB 2258 (part 2 of 4)
KEGG pathway bbrn01100
Organism: Bifidobacterium breve NCFB 2258 (Prokaryotes > Bacteria > Actinomycetota > Bifidobacterium)
The steps and any description are KEGG's general ones. This genome's genes are matched to them by orthology.

dTDP-L-Rha biosynthesis, Glc-1P => dTDP-L-Rha (module M00793, complete in this genome):
Step 1: D-Glucose 1-phosphate <=> dTDP-glucose. dTTP + D-Glucose 1-phosphate <=> Diphosphate + dTDP-glucose (R02328, EC 2.7.7.24). Catalysed by glucose-1-phosphate thymidylyltransferase: B2258_1818.
Step 2: dTDP-glucose <=> dTDP-4-oxo-6-deoxy-D-glucose. dTDP-glucose <=> dTDP-4-oxo-6-deoxy-D-glucose + H2O (R06513, EC 4.2.1.46). Catalysed by dTDP-glucose 4,6-dehydratase: B2258_1820.
Step 3: dTDP-4-oxo-6-deoxy-D-glucose <=> dTDP-4-dehydro-beta-L-rhamnose (R06514, EC 5.1.3.13). Catalysed by dTDP-4-dehydrorhamnose 3,5-epimerase/reductase: B2258_1819.
Step 4: dTDP-4-dehydro-beta-L-rhamnose <=> dTDP-L-rhamnose. dTDP-L-rhamnose + NADP+ <=> dTDP-4-dehydro-beta-L-rhamnose + NADPH + H+ (R02777, EC 1.1.1.133). Catalysed by dTDP-4-dehydrorhamnose 3,5-epimerase/reductase: B2258_1819.

Serine biosynthesis, glycerate-3P => serine (module M00020, complete in this genome):
Step 1: 3-Phospho-D-glycerate <=> 3-Phosphonooxypyruvate. 3-Phospho-D-glycerate + NAD+ <=> 3-Phosphonooxypyruvate + NADH + H+ (R01513, EC 1.1.1.95). Catalysed by D-3-phosphoglycerate dehydrogenase / 2-oxoglutarate reductase: B2258_1244.
Step 2: 3-Phosphonooxypyruvate <=> O-Phospho-L-serine. O-Phospho-L-serine + 2-Oxoglutarate <=> 3-Phosphonooxypyruvate + L-Glutamate (R04173, EC 2.6.1.52). Catalysed by phosphoserine aminotransferase: B2258_1584.
Step 3: O-Phospho-L-serine <=> L-Serine. O-Phospho-L-serine + H2O <=> L-Serine + Orthophosphate (R00582, EC 3.1.3.3). Catalysed by phosphoserine phosphatase: B2258_1368.

Proline biosynthesis, glutamate => proline (module M00015, complete in this genome):
Step 1: L-Glutamate <=> L-Glutamyl 5-phosphate. ATP + L-Glutamate <=> ADP + L-Glutamyl 5-phosphate (R00239, EC 2.7.2.11). Catalysed by glutamate 5-kinase: B2258_1753.
Step 2: L-Glutamyl 5-phosphate <=> L-Glutamate 5-semialdehyde. L-Glutamate 5-semialdehyde + Orthophosphate + NADP+ <=> L-Glutamyl 5-phosphate + NADPH + H+ (R03313, EC 1.2.1.41). Catalysed by glutamate-5-semialdehyde dehydrogenase: B2258_0686.
Step 3: L-Glutamate 5-semialdehyde <=> (S)-1-Pyrroline-5-carboxylate. L-Glutamate 5-semialdehyde <=> (S)-1-Pyrroline-5-carboxylate + H2O (R03314). Non-enzymatic.
Step 4: (S)-1-Pyrroline-5-carboxylate <=> L-Proline. L-Proline + NADP+ <=> (S)-1-Pyrroline-5-carboxylate + NADPH + H+ (R01251, EC 1.5.1.2). Catalysed by pyrroline-5-carboxylate reductase: B2258_0785.

Arginine biosynthesis, ornithine => arginine (module M00844, complete in this genome):
Step 1: Carbamoyl phosphate + L-Ornithine <=> L-Citrulline. Carbamoyl phosphate + L-Ornithine <=> Orthophosphate + L-Citrulline (R01398, EC 2.1.3.3). Catalysed by ornithine carbamoyltransferase: B2258_0654.
Step 2: L-Citrulline + L-Aspartate <=> N-(L-Arginino)succinate. ATP + L-Citrulline + L-Aspartate <=> AMP + Diphosphate + N-(L-Arginino)succinate (R01954, EC 6.3.4.5). Catalysed by argininosuccinate synthase: B2258_0656.
Step 3: N-(L-Arginino)succinate <=> L-Arginine + Fumarate. N-(L-Arginino)succinate <=> Fumarate + L-Arginine (R01086, EC 4.3.2.1). Catalysed by argininosuccinate lyase: B2258_0660.

Phosphate acetyltransferase-acetate kinase pathway, acetyl-CoA => acetate (module M00579, complete in this genome):
Step 1: Acetyl-CoA <=> Acetyl phosphate. Acetyl-CoA + Orthophosphate <=> CoA + Acetyl phosphate (R00230, EC 2.3.1.8). Catalysed by phosphate acetyltransferase: B2258_0743.
Step 2: Acetyl phosphate <=> Acetate. ATP + Acetate <=> ADP + Acetyl phosphate (R00315, EC 2.7.2.1). Catalysed by acetate kinase: B2258_0742.

Glycogen degradation, glycogen => glucose-6P (module M00855, complete in this genome):
Step 1: Starch <=> D-Glucose 1-phosphate. Starch + Orthophosphate <=> Amylose + D-Glucose 1-phosphate (R02111, EC 2.4.1.1). Catalysed by glycogen phosphorylase: B2258_0047, B2258_0812; 4-alpha-glucanotransferase: B2258_0103, B2258_1665; pullulanase: B2258_0110.
Step 2: D-Glucose 1-phosphate <=> D-Glucose 6-phosphate (R08639, EC 5.4.2.2). Catalysed by phosphoglucomutase: B2258_1609.

Tetrahydrofolate biosynthesis, GTP => THF (module M00126, partly present):
Step 1: GTP <=> Formamidopyrimidine nucleoside triphosphate. GTP + H2O <=> Formamidopyrimidine nucleoside triphosphate (R00428, EC 3.5.4.16). Catalysed by GTP cyclohydrolase IA: B2258_1475.
Step 2: Formamidopyrimidine nucleoside triphosphate <=> 2,5-Diaminopyrimidine nucleoside triphosphate. Formamidopyrimidine nucleoside triphosphate + H2O <=> 2,5-Diaminopyrimidine nucleoside triphosphate + Formate (R05046, EC 3.5.4.16). Catalysed by GTP cyclohydrolase IA: B2258_1475.
Step 3: 2,5-Diaminopyrimidine nucleoside triphosphate <=> 2,5-Diamino-6-(5'-triphosphoryl-3',4'-trihydroxy-2'-oxopentyl)-amino-4-oxopyrimidine (R05048, EC 3.5.4.16). Catalysed by GTP cyclohydrolase IA: B2258_1475.
Step 4: 2,5-Diamino-6-(5'-triphosphoryl-3',4'-trihydroxy-2'-oxopentyl)-amino-4-oxopyrimidine <=> 7,8-Dihydroneopterin 3'-triphosphate. 7,8-Dihydroneopterin 3'-triphosphate + H2O <=> 2,5-Diamino-6-(5'-triphosphoryl-3',4'-trihydroxy-2'-oxopentyl)-amino-4-oxopyrimidine (R04639, EC 3.5.4.16). Catalysed by GTP cyclohydrolase IA: B2258_1475.
Step 5: 7,8-Dihydroneopterin 3'-triphosphate <=> Dihydroneopterin phosphate. Reaction R04638. No gene is listed for this step.
Step 6: Dihydroneopterin phosphate <=> 7,8-Dihydroneopterin. Reaction R04621. No gene is listed for this step.
Step 7: 7,8-Dihydroneopterin <=> 6-(Hydroxymethyl)-7,8-dihydropterin. 7,8-Dihydroneopterin <=> Glycolaldehyde + 6-(Hydroxymethyl)-7,8-dihydropterin (R03504, EC 4.1.2.25). Catalysed by dihydroneopterin aldolase / 2-amino-4-hydroxy-6-hydroxymethyldihydropteridine diphosphokinase: B2258_1473.
Step 8: 6-(Hydroxymethyl)-7,8-dihydropterin <=> 6-Hydroxymethyl-7,8-dihydropterin diphosphate. ATP + 6-(Hydroxymethyl)-7,8-dihydropterin <=> AMP + 6-Hydroxymethyl-7,8-dihydropterin diphosphate (R03503, EC 2.7.6.3). Catalysed by dihydroneopterin aldolase / 2-amino-4-hydroxy-6-hydroxymethyldihydropteridine diphosphokinase: B2258_1473.
Step 9: From the product of step 7: 6-(Hydroxymethyl)-7,8-dihydropterin <=> Dihydropteroate. 6-(Hydroxymethyl)-7,8-dihydropterin + 4-Aminobenzoate <=> Dihydropteroate + H2O (R03066, EC 2.5.1.15). Catalysed by dihydropteroate synthase: B2258_1474.
Step 10: From the product of step 8: 6-Hydroxymethyl-7,8-dihydropterin diphosphate <=> Dihydropteroate. 6-Hydroxymethyl-7,8-dihydropterin diphosphate + 4-Aminobenzoate <=> Diphosphate + Dihydropteroate (R03067, EC 2.5.1.15). Catalysed by dihydropteroate synthase: B2258_1474.
Step 11: Dihydropteroate <=> Dihydrofolate. ATP + Dihydropteroate + L-Glutamate <=> ADP + Orthophosphate + Dihydrofolate (R02237, EC 6.3.2.12, 6.3.2.17). Catalysed by dihydrofolate synthase / folylpolyglutamate synthase: B2258_1220.
Step 12: Dihydrofolate <=> Tetrahydrofolate. Tetrahydrofolate + NAD+ <=> Dihydrofolate + NADH + H+ (R00936, EC 1.5.1.3). Catalysed by dihydrofolate reductase: B2258_1577. Alternatively: Tetrahydrofolate + NADP+ <=> Dihydrofolate + NADPH + H+ (R00939, EC 1.5.1.3). Catalysed by dihydrofolate reductase: B2258_1577.

Citrate cycle (TCA cycle, Krebs cycle) (module M00009, partly present):
Step 1: Acetyl-CoA + Oxaloacetate <=> Citrate. Reaction R00351 (B2258_1441), as in step 1 of module M00010.
Step 2: Citrate <=> Isocitrate. Reaction R01325 (B2258_1168), as in step 2 of module M00010. Then: Reaction R01900 (B2258_1168), as in step 2 of module M00010. Alternatively: Reaction R01324 (B2258_1168), as in step 2 of module M00010.
Step 3: Isocitrate <=> 2-Oxoglutarate. Reaction R01899 (B2258_1079), as in step 3 of module M00010. Then: Reaction R00268 (B2258_1079), as in step 3 of module M00010. Alternatively: Reaction R00267 (B2258_1079), as in step 3 of module M00010.
Step 4: 2-Oxoglutarate + Enzyme N6-(lipoyl)lysine => [Dihydrolipoyllysine-residue succinyltransferase] S-succinyldihydrolipoyllysine. Reaction R00621 then R03316 or R01700. No gene is listed for this step.
Step 5: [Dihydrolipoyllysine-residue succinyltransferase] S-succinyldihydrolipoyllysine => Succinyl-CoA + Enzyme N6-(dihydrolipoyl)lysine. Reaction R02570. No gene is listed for this step.
Step 6: Enzyme N6-(dihydrolipoyl)lysine <=> Enzyme N6-(lipoyl)lysine. Enzyme N6-(dihydrolipoyl)lysine + NAD+ <=> Enzyme N6-(lipoyl)lysine + NADH + H+ (R07618, EC 1.8.1.4). Catalysed by dihydrolipoyl dehydrogenase: B2258_0640.
Step 7: Succinyl-CoA <=> Succinate. ATP + Succinate + CoA <=> ADP + Orthophosphate + Succinyl-CoA (R00405, EC 6.2.1.5). Catalysed by succinyl-CoA synthetase alpha subunit: B2258_0983; succinyl-CoA synthetase beta subunit: B2258_0982.
Step 8: Succinate <=> Fumarate. Quinone + Succinate <=> Hydroquinone + Fumarate (R02164, EC 1.3.5.1). Catalysed by succinate dehydrogenase flavoprotein subunit: B2258_0773; succinate dehydrogenase iron-sulfur subunit: B2258_0772.
Step 9: Fumarate <=> (S)-Malate. Reaction R01082. No gene is listed for this step.
Step 10: (S)-Malate <=> Oxaloacetate. Reaction R00342 or R00361. No gene is listed for this step.

Reductive pentose phosphate cycle (Calvin cycle) (module M00165, partly present):
Step 1: CO2 + D-Ribulose 1,5-bisphosphate <=> 3-Phospho-D-glycerate. Reaction R00024. No gene is listed for this step.
Step 2: 3-Phospho-D-glycerate <=> 3-Phospho-D-glyceroyl phosphate. Reaction R01512 (B2258_0959), as in step 3 of module M00002.
Step 3: 3-Phospho-D-glyceroyl phosphate <=> D-Glyceraldehyde 3-phosphate. Reaction R01061 (B2258_1208), as in step 2 of module M00002.
Step 4: D-Glyceraldehyde 3-phosphate <=> Glycerone phosphate. Reaction R01015 (B2258_0960), as in step 1 of module M00002.
Step 5: D-Glyceraldehyde 3-phosphate + Glycerone phosphate <=> D-Fructose 1,6-bisphosphate. D-Fructose 1,6-bisphosphate <=> Glycerone phosphate + D-Glyceraldehyde 3-phosphate (R01068, EC 4.1.2.13). Catalysed by fructose-bisphosphate aldolase, class II: B2258_0084.
Step 6: D-Fructose 1,6-bisphosphate <=> D-Fructose 6-phosphate. Reaction R00762. No gene is listed for this step.
Step 7: D-Fructose 6-phosphate + D-Glyceraldehyde 3-phosphate <=> D-Erythrose 4-phosphate + D-Xylulose 5-phosphate. Reaction R01067 (B2258_0968), as in step 8 of module M00004.
Step 8: D-Erythrose 4-phosphate + Glycerone phosphate <=> Sedoheptulose 1,7-bisphosphate. Sedoheptulose 1,7-bisphosphate <=> Glycerone phosphate + D-Erythrose 4-phosphate (R01829, EC 4.1.2.13). Catalysed by fructose-bisphosphate aldolase, class II: B2258_0084.
Step 9: From the product of step 7: D-Erythrose 4-phosphate + D-Fructose 6-phosphate <=> Sedoheptulose 7-phosphate + D-Glyceraldehyde 3-phosphate. Reaction R08575 (B2258_0967), as in step 7 of module M00004.
Step 10: From the product of step 8: Sedoheptulose 1,7-bisphosphate <=> Sedoheptulose 7-phosphate. Reaction R01845. No gene is listed for this step.
Step 11: Sedoheptulose 7-phosphate + D-Glyceraldehyde 3-phosphate <=> D-Ribose 5-phosphate + D-Xylulose 5-phosphate. Reaction R01641 (B2258_0968), as in step 6 of module M00004.
Step 12: D-Ribose 5-phosphate <=> D-Ribulose 5-phosphate. Reaction R01056 (B2258_1614), as in step 5 of module M00004.
Step 13: From the product of step 11: D-Xylulose 5-phosphate <=> D-Ribulose 5-phosphate. Reaction R01529 (B2258_1007), as in step 4 of module M00004.
Step 14: D-Ribulose 5-phosphate <=> D-Ribulose 1,5-bisphosphate. Reaction R01523. No gene is listed for this step.

Histidine biosynthesis, PRPP => histidine (module M00026, partly present):
Step 1: 5-Phospho-alpha-D-ribose 1-diphosphate <=> 1-(5-Phospho-D-ribosyl)-ATP. 1-(5-Phospho-D-ribosyl)-ATP + Diphosphate <=> ATP + 5-Phospho-alpha-D-ribose 1-diphosphate (R01071, EC 2.4.2.17). Catalysed by ATP phosphoribosyltransferase: B2258_1005.
Step 2: 1-(5-Phospho-D-ribosyl)-ATP <=> Phosphoribosyl-AMP. 1-(5-Phospho-D-ribosyl)-ATP + H2O <=> Phosphoribosyl-AMP + Diphosphate (R04035, EC 3.6.1.31). Catalysed by phosphoribosyl-ATP pyrophosphohydrolase: B2258_1006.
Step 3: Phosphoribosyl-AMP <=> 5-(5-Phospho-D-ribosylaminoformimino)-1-(5-phosphoribosyl)-imidazole-4-carboxamide. Phosphoribosyl-AMP + H2O <=> 5-(5-Phospho-D-ribosylaminoformimino)-1-(5-phosphoribosyl)-imidazole-4-carboxamide (R04037, EC 3.5.4.19). Catalysed by phosphoribosyl-AMP cyclohydrolase: B2258_1066.
Step 4: 5-(5-Phospho-D-ribosylaminoformimino)-1-(5-phosphoribosyl)-imidazole-4-carboxamide <=> N-(5'-Phospho-D-1'-ribulosylformimino)-5-amino-1-(5''-phospho-D-ribosyl)-4-imidazolecarboxamide (R04640, EC 5.3.1.16). Catalysed by phosphoribosyl isomerase A: B2258_1256.
Step 5: N-(5'-Phospho-D-1'-ribulosylformimino)-5-amino-1-(5''-phospho-D-ribosyl)-4-imidazolecarboxamide <=> D-erythro-1-(Imidazol-4-yl)glycerol 3-phosphate. N-(5'-Phospho-D-1'-ribulosylformimino)-5-amino-1-(5''-phospho-D-ribosyl)-4-imidazolecarboxamide + L-Glutamine <=> D-erythro-1-(Imidazol-4-yl)glycerol 3-phosphate + 1-(5'-Phosphoribosyl)-5-amino-4-imidazolecarboxamide + L-Glutamate (R04558, EC 4.3.2.10). Catalysed by imidazole glycerol-phosphate synthase subunit HisF: B2258_1067; imidazole glycerol-phosphate synthase subunit HisH: B2258_1257.
Step 6: D-erythro-1-(Imidazol-4-yl)glycerol 3-phosphate <=> 3-(Imidazol-4-yl)-2-oxopropyl phosphate. D-erythro-1-(Imidazol-4-yl)glycerol 3-phosphate <=> 3-(Imidazol-4-yl)-2-oxopropyl phosphate + H2O (R03457, EC 4.2.1.19). Catalysed by imidazoleglycerol-phosphate dehydratase: B2258_1259.
Step 7: 3-(Imidazol-4-yl)-2-oxopropyl phosphate <=> L-Histidinol phosphate. L-Histidinol phosphate + 2-Oxoglutarate <=> 3-(Imidazol-4-yl)-2-oxopropyl phosphate + L-Glutamate (R03243, EC 2.6.1.9). Catalysed by histidinol-phosphate aminotransferase: B2258_1260.
Step 8: L-Histidinol phosphate <=> L-Histidinol. Reaction R03013. No gene is listed for this step.
Step 9: L-Histidinol <=> L-Histidinal. L-Histidinol + NAD+ <=> L-Histidinal + NADH + H+ (R03012, EC 1.1.1.23). Catalysed by histidinol dehydrogenase: B2258_1261.
Step 10: L-Histidinal <=> L-Histidine. L-Histidinal + H2O + NAD+ <=> L-Histidine + NADH + H+ (R01163, EC 1.1.1.23). Catalysed by histidinol dehydrogenase: B2258_1261.

C5 isoprenoid biosynthesis, non-mevalonate pathway (module M00096, partly present):
Step 1: D-Glyceraldehyde 3-phosphate + Pyruvate <=> 1-Deoxy-D-xylulose 5-phosphate. Pyruvate + D-Glyceraldehyde 3-phosphate <=> 1-Deoxy-D-xylulose 5-phosphate + CO2 (R05636, EC 2.2.1.7). Catalysed by 1-deoxy-D-xylulose-5-phosphate synthase: B2258_0519.
Step 2: 1-Deoxy-D-xylulose 5-phosphate <=> 2-C-Methyl-D-erythritol 4-phosphate. 2-C-Methyl-D-erythritol 4-phosphate + NADP+ <=> 1-Deoxy-D-xylulose 5-phosphate + NADPH + H+ (R05688, EC 1.1.1.267). Catalysed by 1-deoxy-D-xylulose-5-phosphate reductoisomerase: B2258_0624.
Step 3: 2-C-Methyl-D-erythritol 4-phosphate <=> 4-(Cytidine 5'-diphospho)-2-C-methyl-D-erythritol. 2-C-Methyl-D-erythritol 4-phosphate + CTP <=> 4-(Cytidine 5'-diphospho)-2-C-methyl-D-erythritol + Diphosphate (R05633, EC 2.7.7.60). Catalysed by 2-C-methyl-D-erythritol 4-phosphate cytidylyltransferase: B2258_1721.
Step 4: 4-(Cytidine 5'-diphospho)-2-C-methyl-D-erythritol <=> 2-Phospho-4-(cytidine 5'-diphospho)-2-C-methyl-D-erythritol. 4-(Cytidine 5'-diphospho)-2-C-methyl-D-erythritol + ATP <=> 2-Phospho-4-(cytidine 5'-diphospho)-2-C-methyl-D-erythritol + ADP (R05634, EC 2.7.1.148). Catalysed by 4-diphosphocytidyl-2-C-methyl-D-erythritol kinase: B2258_1918.
Step 5: 2-Phospho-4-(cytidine 5'-diphospho)-2-C-methyl-D-erythritol <=> 2-C-Methyl-D-erythritol 2,4-cyclodiphosphate. 2-Phospho-4-(cytidine 5'-diphospho)-2-C-methyl-D-erythritol <=> 2-C-Methyl-D-erythritol 2,4-cyclodiphosphate + CMP (R05637, EC 4.6.1.12). Catalysed by 2-C-methyl-D-erythritol 2,4-cyclodiphosphate synthase: B2258_0718.
Step 6: 2-C-Methyl-D-erythritol 2,4-cyclodiphosphate <=> 1-Hydroxy-2-methyl-2-butenyl 4-diphosphate. 2-C-Methyl-D-erythritol 2,4-cyclodiphosphate + 2 Reduced ferredoxin <=> 1-Hydroxy-2-methyl-2-butenyl 4-diphosphate + H2O + 2 Oxidized ferredoxin (R08689, EC 1.17.7.1). Catalysed by (E)-4-hydroxy-3-methylbut-2-enyl-diphosphate synthase: B2258_0625. Alternatively: 1-Hydroxy-2-methyl-2-butenyl 4-diphosphate + H2O + Oxidized flavodoxin <=> 2-C-Methyl-D-erythritol 2,4-cyclodiphosphate + Reduced flavodoxin (R10859, EC 1.17.7.3). Catalysed by (E)-4-hydroxy-3-methylbut-2-enyl-diphosphate synthase: B2258_0625.
Step 7: 1-Hydroxy-2-methyl-2-butenyl 4-diphosphate <=> Isopentenyl diphosphate. 1-Hydroxy-2-methyl-2-butenyl 4-diphosphate + 2 Reduced ferredoxin + 2 H+ <=> Isopentenyl diphosphate + 2 Oxidized ferredoxin + H2O (R05884, EC 1.17.7.4). Catalysed by 4-hydroxy-3-methylbut-2-en-1-yl diphosphate reductase: B2258_1210.
Step 8: Isopentenyl diphosphate <=> Dimethylallyl diphosphate. Reaction R01123. No gene is listed for this step.

Shikimate pathway, phosphoenolpyruvate + erythrose-4P => chorismate (module M00022, partly present):
Step 1: Phosphoenolpyruvate + D-Erythrose 4-phosphate <=> 2-Dehydro-3-deoxy-D-arabino-heptonate 7-phosphate. Phosphoenolpyruvate + D-Erythrose 4-phosphate + H2O <=> 2-Dehydro-3-deoxy-D-arabino-heptonate 7-phosphate + Orthophosphate (R01826, EC 2.5.1.54). Catalysed by 3-deoxy-7-phosphoheptulonate synthase: B2258_1705, B2258_1706.
Step 2: 2-Dehydro-3-deoxy-D-arabino-heptonate 7-phosphate <=> 3-Dehydroquinate. 2-Dehydro-3-deoxy-D-arabino-heptonate 7-phosphate <=> 3-Dehydroquinate + Orthophosphate (R03083, EC 4.2.3.4). Catalysed by shikimate kinase / 3-dehydroquinate synthase: B2258_0869.
Step 3: 3-Dehydroquinate <=> 3-Dehydroshikimate. 3-Dehydroquinate <=> 3-Dehydroshikimate + H2O (R03084, EC 4.2.1.10). Catalysed by 3-dehydroquinate dehydratase II: B2258_0870.
Step 4: 3-Dehydroshikimate <=> Shikimate. Reaction R02413. No gene is listed for this step.
Step 5: Shikimate <=> Shikimate 3-phosphate. ATP + Shikimate <=> ADP + Shikimate 3-phosphate (R02412, EC 2.7.1.71). Catalysed by shikimate kinase / 3-dehydroquinate synthase: B2258_0869.
Step 6: Shikimate 3-phosphate <=> 5-O-(1-Carboxyvinyl)-3-phosphoshikimate. Phosphoenolpyruvate + Shikimate 3-phosphate <=> Orthophosphate + 5-O-(1-Carboxyvinyl)-3-phosphoshikimate (R03460, EC 2.5.1.19). Catalysed by 3-phosphoshikimate 1-carboxyvinyltransferase: B2258_0741.
Step 7: 5-O-(1-Carboxyvinyl)-3-phosphoshikimate <=> Chorismate. 5-O-(1-Carboxyvinyl)-3-phosphoshikimate <=> Chorismate + Orthophosphate (R01714, EC 4.2.3.5). Catalysed by chorismate synthase: B2258_0868.

Guanine ribonucleotide biosynthesis, IMP => GDP,GTP (module M00050, partly present):
Step 1: IMP <=> Xanthosine 5'-phosphate. IMP + NAD+ + H2O <=> Xanthosine 5'-phosphate + NADH + H+ (R01130, EC 1.1.1.205). Catalysed by IMP dehydrogenase: B2258_1078, B2258_1451.
Step 2: Xanthosine 5'-phosphate <=> GMP. ATP + Xanthosine 5'-phosphate + Ammonia <=> AMP + Diphosphate + GMP (R01230, EC 6.3.5.2). Catalysed by GMP synthase (glutamine-hydrolysing): B2258_0746. Alternatively: ATP + Xanthosine 5'-phosphate + L-Glutamine + H2O <=> AMP + Diphosphate + GMP + L-Glutamate (R01231, EC 6.3.5.2). Catalysed by GMP synthase (glutamine-hydrolysing): B2258_0746.
Step 3: GMP <=> GDP. ATP + GMP <=> ADP + GDP (R00332, EC 2.7.4.8). Catalysed by guanylate kinase: B2258_0602.
Step 4: GDP <=> GTP. Reaction R00330. No gene is listed for this step.

Deoxyribonucleotide biosynthesis, ADP/GDP/CDP/UDP => dATP/dGTP/dCTP/dUTP (module M00053, partly present):
Step 1: ADP <=> dADP. dADP + Thioredoxin disulfide + H2O <=> Thioredoxin + ADP (R02017, EC 1.17.4.1). Catalysed by ribonucleoside-diphosphate reductase alpha chain: B2258_1905; ribonucleoside-diphosphate reductase beta chain: B2258_1903.
Step 2: dADP <=> dATP. Reaction R01137. No gene is listed for this step.
Step 3: New starting compound: GDP <=> dGDP. dGDP + Thioredoxin disulfide + H2O <=> GDP + Thioredoxin (R02019, EC 1.17.4.1). Catalysed by ribonucleoside-diphosphate reductase alpha chain: B2258_1905; ribonucleoside-diphosphate reductase beta chain: B2258_1903.
Step 4: dGDP <=> dGTP. Reaction R01857. No gene is listed for this step.
Step 5: New starting compound: CDP <=> dCDP. dCDP + Thioredoxin disulfide + H2O <=> Thioredoxin + CDP (R02024, EC 1.17.4.1). Catalysed by ribonucleoside-diphosphate reductase alpha chain: B2258_1905; ribonucleoside-diphosphate reductase beta chain: B2258_1903.
Step 6: dCDP <=> dCTP. Reaction R02326. No gene is listed for this step.
Step 7: New starting compound: UDP <=> dUDP. dUDP + Thioredoxin disulfide + H2O <=> Thioredoxin + UDP (R02018, EC 1.17.4.1). Catalysed by ribonucleoside-diphosphate reductase alpha chain: B2258_1905; ribonucleoside-diphosphate reductase beta chain: B2258_1903.
Step 8: dUDP <=> dUTP. Reaction R02331. No gene is listed for this step.

Fatty acid biosynthesis, initiation (module M00082, partly present):
Step 1: Acetyl-CoA <=> Malonyl-CoA. ATP + Acetyl-CoA + HCO3- <=> ADP + Orthophosphate + Malonyl-CoA (R00742, EC 6.4.1.2). Catalysed by acetyl-CoA/propionyl-CoA/long-chain acyl-CoA carboxylase, biotin carboxylase, biotin carboxyl carrier protein: B2258_1741.
Step 2: Malonyl-CoA <=> Malonyl-[acyl-carrier protein]. Malonyl-CoA + Acyl-carrier protein <=> CoA + Malonyl-[acyl-carrier protein] (R01626, EC 2.3.1.-). Catalysed by fatty acid synthase, bacteria type: B2258_1739.
Step 3: From the substrate of step 1: Acetyl-CoA <=> Acetyl-[acyl-carrier protein]. Acetyl-CoA + Acyl-carrier protein <=> CoA + Acetyl-[acyl-carrier protein] (R01624, EC 2.3.1.-). Catalysed by fatty acid synthase, bacteria type: B2258_1739.
Step 4: Acetyl-[acyl-carrier protein] + Malonyl-[acyl-carrier protein] <=> Acetoacetyl-[acp]. Reaction R04355 (B2258_1739), as in step 1 of module M00083.

Pyrimidine deoxyribonucleotide biosynthesis, UDP => dTTP (module M00938, partly present):
Step 1: UDP <=> dUDP. Reaction R02018 (B2258_1905, B2258_1903), as in step 7 of module M00053.
Step 2: dUDP <=> dUTP. Reaction R02331. No gene is listed for this step.
Step 3: dUTP <=> dUMP. dUTP + H2O <=> dUMP + Diphosphate (R02100, EC 3.6.1.23). Catalysed by dUTP diphosphatase: B2258_1130.
Step 4: dUMP <=> dTMP. dUMP + 5,10-Methylenetetrahydrofolate <=> Dihydrofolate + dTMP (R02101, EC 2.1.1.45). Catalysed by thymidylate synthase: B2258_1578.
Step 5: dTMP <=> dTDP. ATP + dTMP <=> ADP + dTDP (R02094, EC 2.7.4.9). Catalysed by dTMP kinase: B2258_0157.
Step 6: dTDP <=> dTTP. Reaction R02093. No gene is listed for this step.

Phenylalanine biosynthesis, chorismate => phenylpyruvate => phenylalanine (module M00024, partly present):
Step 1: Chorismate <=> Prephenate (R01715, EC 5.4.99.5). Catalysed by chorismate mutase: B2258_0273; chorismate mutase / prephenate dehydratase: B2258_1184.
Step 2: Prephenate <=> Phenylpyruvate. Prephenate <=> Phenylpyruvate + H2O + CO2 (R01373, EC 4.2.1.51). Catalysed by chorismate mutase / prephenate dehydratase: B2258_1184.
Step 3: Phenylpyruvate <=> L-Phenylalanine. L-Phenylalanine + 2-Oxoglutarate <=> Phenylpyruvate + L-Glutamate (R00694, EC 2.6.1.1, 2.6.1.9). Catalysed by aspartate aminotransferase: B2258_1751; histidinol-phosphate aminotransferase: B2258_1260; aspartate aminotransferase: B2258_0953.

Tyrosine biosynthesis, chorismate => HPP => tyrosine (module M00025, partly present):
Step 1: Chorismate <=> Prephenate. Reaction R01715 (B2258_0273, B2258_1184), as in step 1 of module M00024.
Step 2: Prephenate <=> 3-(4-Hydroxyphenyl)pyruvate. Prephenate + NAD+ <=> 3-(4-Hydroxyphenyl)pyruvate + CO2 + NADH + H+ (R01728, EC 1.3.1.12). Catalysed by prephenate dehydrogenase: B2258_1183.
Step 3: 3-(4-Hydroxyphenyl)pyruvate <=> L-Tyrosine. L-Tyrosine + 2-Oxoglutarate <=> 3-(4-Hydroxyphenyl)pyruvate + L-Glutamate (R00734, EC 2.6.1.1, 2.6.1.9). Catalysed by aspartate aminotransferase: B2258_1751; histidinol-phosphate aminotransferase: B2258_1260; aspartate aminotransferase: B2258_0953.

C10-C20 isoprenoid biosynthesis, bacteria (module M00364, partly present):
Step 1: Dimethylallyl diphosphate + Isopentenyl diphosphate <=> Geranyl diphosphate. Dimethylallyl diphosphate + Isopentenyl diphosphate <=> Diphosphate + Geranyl diphosphate (R01658, EC 2.5.1.1). Catalysed by geranylgeranyl diphosphate synthase, type I: B2258_1146.
Step 2: Geranyl diphosphate + Isopentenyl diphosphate <=> trans,trans-Farnesyl diphosphate. Geranyl diphosphate + Isopentenyl diphosphate <=> Diphosphate + trans,trans-Farnesyl diphosphate (R02003, EC 2.5.1.10). Catalysed by geranylgeranyl diphosphate synthase, type I: B2258_1146.
Step 3: trans,trans-Farnesyl diphosphate + Isopentenyl diphosphate <=> Geranylgeranyl diphosphate. trans,trans-Farnesyl diphosphate + Isopentenyl diphosphate <=> Diphosphate + Geranylgeranyl diphosphate (R02061, EC 2.5.1.29). Catalysed by geranylgeranyl diphosphate synthase, type I: B2258_1146.

Methionine degradation (module M00035, partly present):
Step 1: L-Methionine <=> S-Adenosyl-L-methionine. Orthophosphate + Diphosphate + S-Adenosyl-L-methionine <=> ATP + L-Methionine + H2O (R00177, EC 2.5.1.6). Catalysed by S-adenosylmethionine synthetase: B2258_1374.
Step 2: S-Adenosyl-L-methionine <=> S-Adenosyl-L-homocysteine. S-Adenosyl-L-methionine + DNA cytosine <=> S-Adenosyl-L-homocysteine + 5-Methylcytosine in DNA (R04858, EC 2.1.1.37). Catalysed by DNA (cytosine-5)-methyltransferase 1: B2258_0196.
Step 3: S-Adenosyl-L-homocysteine <=> L-Homocysteine. Reaction R00192. No gene is listed for this step.
Step 4: L-Serine + L-Homocysteine <=> L-Cystathionine. L-Serine + L-Homocysteine <=> L-Cystathionine + H2O (R01290, EC 4.2.1.22). Catalysed by cystathionine beta-synthase: B2258_0490.

Adenine ribonucleotide biosynthesis, IMP => ADP,ATP (module M00049, partly present):
Step 1: IMP <=> N6-(1,2-Dicarboxyethyl)-AMP. GTP + IMP + L-Aspartate <=> GDP + Orthophosphate + N6-(1,2-Dicarboxyethyl)-AMP (R01135, EC 6.3.4.4). Catalysed by adenylosuccinate synthase: B2258_0085.
Step 2: N6-(1,2-Dicarboxyethyl)-AMP <=> AMP. N6-(1,2-Dicarboxyethyl)-AMP <=> Fumarate + AMP (R01083, EC 4.3.2.2). Catalysed by adenylosuccinate lyase: B2258_1352.
Step 3: AMP <=> ADP. ATP + AMP <=> 2 ADP (R00127, EC 2.7.4.3). Catalysed by adenylate kinase: B2258_1634.
Step 4: ADP <=> ATP. Reaction R00331. No gene is listed for this step.

Pyrimidine ribonucleotide biosynthesis, UMP => UDP/UTP,CDP/CTP (module M00052, partly present):
Step 1: UMP <=> UDP. ATP + UMP <=> ADP + UDP (R00158, EC 2.7.4.22). Catalysed by uridylate kinase: B2258_1072.
Step 2: UDP <=> UTP. Reaction R00156. No gene is listed for this step.
Step 3: UTP <=> CTP. ATP + UTP + Ammonia <=> ADP + Orthophosphate + CTP (R00571, EC 6.3.4.2). Catalysed by CTP synthase: B2258_0871. Alternatively: ATP + UTP + L-Glutamine + H2O <=> ADP + Orthophosphate + CTP + L-Glutamate (R00573, EC 6.3.4.2). Catalysed by CTP synthase: B2258_0871.
Step 4: CTP <=> CDP. Reaction R00570. No gene is listed for this step.

C1-unit interconversion, prokaryotes (module M00140, partly present):
Step 1: Tetrahydrofolate <=> 5,10-Methylenetetrahydrofolate. Reaction R00945. No gene is listed for this step.
Step 2: 5,10-Methylenetetrahydrofolate <=> 5,10-Methenyltetrahydrofolate. 5,10-Methylenetetrahydrofolate + NADP+ <=> 5,10-Methenyltetrahydrofolate + NADPH (R01220, EC 1.5.1.5). Catalysed by methylenetetrahydrofolate dehydrogenase (NADP+) / methenyltetrahydrofolate cyclohydrolase: B2258_0722.
Step 3: 5,10-Methenyltetrahydrofolate <=> 10-Formyltetrahydrofolate. 5,10-Methenyltetrahydrofolate + H2O <=> 10-Formyltetrahydrofolate + H+ (R01655, EC 3.5.4.9). Catalysed by methylenetetrahydrofolate dehydrogenase (NADP+) / methenyltetrahydrofolate cyclohydrolase: B2258_0722.
Step 4: 10-Formyltetrahydrofolate <=> Tetrahydrofolate. Tetrahydrofolate + Formate + ATP <=> ADP + Orthophosphate + 10-Formyltetrahydrofolate (R00943, EC 6.3.4.3). Catalysed by formate--tetrahydrofolate ligase: B2258_0168.

Coenzyme A biosynthesis, pantothenate => CoA (module M00120, partly present):
Step 1: Pantothenate <=> D-4'-Phosphopantothenate. ATP + Pantothenate <=> ADP + D-4'-Phosphopantothenate (R03018, EC 2.7.1.33). Catalysed by type III pantothenate kinase: B2258_0484.
Step 2: D-4'-Phosphopantothenate <=> (R)-4'-Phosphopantothenoyl-L-cysteine. Reaction R04230 or R04231. No gene is listed for this step.
Step 3: (R)-4'-Phosphopantothenoyl-L-cysteine <=> Pantetheine 4'-phosphate. Reaction R03269. No gene is listed for this step.
Step 4: Pantetheine 4'-phosphate <=> Dephospho-CoA. ATP + Pantetheine 4'-phosphate <=> Diphosphate + Dephospho-CoA (R03035, EC 2.7.7.3). Catalysed by pantetheine-phosphate adenylyltransferase: B2258_0368.
Step 5: Dephospho-CoA <=> CoA. ATP + Dephospho-CoA <=> ADP + CoA (R00130, EC 2.7.1.24). Catalysed by dephospho-CoA kinase: B2258_0724.

Isoleucine biosynthesis, pyruvate => 2-oxobutanoate (module M00535, partly present):
Step 1: Pyruvate <=> (R)-2-Methylmalate. Reaction R07399. No gene is listed for this step.
Step 2: (R)-2-Methylmalate <=> 2-Methylmaleate. (R)-2-Methylmalate <=> 2-Methylmaleate + H2O (R03896, EC 4.2.1.35). Catalysed by 3-isopropylmalate/(R)-2-methylmalate dehydratase large subunit: B2258_1790; 3-isopropylmalate/(R)-2-methylmalate dehydratase small subunit: B2258_1789.
Step 3: 2-Methylmaleate <=> D-erythro-3-Methylmalate. 2-Methylmaleate + H2O <=> D-erythro-3-Methylmalate (R03898, EC 4.2.1.35). Catalysed by 3-isopropylmalate/(R)-2-methylmalate dehydratase large subunit: B2258_1790; 3-isopropylmalate/(R)-2-methylmalate dehydratase small subunit: B2258_1789.
Step 4: D-erythro-3-Methylmalate <=> 2-Oxobutanoate. 2-Oxobutanoate + CO2 + NADH + H+ <=> D-erythro-3-Methylmalate + NAD+ (R00994, EC 1.1.1.85). Catalysed by 3-isopropylmalate dehydrogenase: B2258_0437.

Trehalose biosynthesis, D-glucose-1P => trehalose (module M00565, partly present):
Step 1: D-Glucose 1-phosphate <=> ADP-glucose. ATP + D-Glucose 1-phosphate <=> Diphosphate + ADP-glucose (R00948, EC 2.7.7.27). Catalysed by glucose-1-phosphate adenylyltransferase: B2258_0879.
Step 2: ADP-glucose <=> Amylose. Reaction R02421. No gene is listed for this step.
Step 3: Amylose <=> Starch (R02110, EC 2.4.1.18). Catalysed by 1,4-alpha-glucan branching enzyme: B2258_0716.
Step 4: Starch <=> Maltodextrin. Starch + n H2O <=> (n+1) Maltodextrin (R11261, EC 3.2.1.68). Catalysed by isoamylase: B2258_0733, B2258_1661.
Step 5: Maltodextrin <=> 1-alpha-D-[(1->4)-alpha-D-Glucosyl](n-1)-alpha-D-glucopyranoside. Reaction R01824. No gene is listed for this step.
Step 6: 1-alpha-D-[(1->4)-alpha-D-Glucosyl](n-1)-alpha-D-glucopyranoside <=> alpha,alpha-Trehalose. Reaction R11256. No gene is listed for this step.

Cysteine biosynthesis, methionine => cysteine (module M00609, partly present):
Step 1: L-Methionine <=> S-Adenosyl-L-methionine. Reaction R00177 (B2258_1374), as in step 1 of module M00035.
Step 2: S-Adenosyl-L-methionine <=> S-Adenosyl-L-homocysteine. Reaction R10404. No gene is listed for this step.
Step 3: S-Adenosyl-L-homocysteine <=> S-Ribosyl-L-homocysteine. S-Adenosyl-L-homocysteine + H2O <=> S-Ribosyl-L-homocysteine + Adenine (R00194, EC 3.2.2.9). Catalysed by adenosylhomocysteine nucleosidase: B2258_1704.
Step 4: S-Ribosyl-L-homocysteine <=> L-Homocysteine. S-Ribosyl-L-homocysteine <=> (S)-4,5-Dihydroxypentane-2,3-dione + L-Homocysteine (R01291, EC 4.4.1.21). Catalysed by S-ribosylhomocysteine lyase: B2258_0493.
Step 5: L-Homocysteine <=> L-Cystathionine. Reaction R10305. No gene is listed for this step.
Step 6: L-Cystathionine <=> L-Cysteine. Reaction R01001. No gene is listed for this step.

Thiamine salvage pathway, HMP/HET => TMP (module M00899, partly present):
Step 1: 5-(2-Hydroxyethyl)-4-methylthiazole <=> 4-Methyl-5-(2-phosphooxyethyl)thiazole. ATP + 5-(2-Hydroxyethyl)-4-methylthiazole <=> ADP + 4-Methyl-5-(2-phosphooxyethyl)thiazole (R04448, EC 2.7.1.50). Catalysed by hydroxyethylthiazole kinase: B2258_1286.
Step 2: New starting compound: 4-Amino-5-hydroxymethyl-2-methylpyrimidine <=> 4-Amino-2-methyl-5-(phosphooxymethyl)pyrimidine. ATP + 4-Amino-5-hydroxymethyl-2-methylpyrimidine <=> ADP + 4-Amino-2-methyl-5-(phosphooxymethyl)pyrimidine (R03471, EC 2.7.1.49). Catalysed by hydroxymethylpyrimidine/phosphomethylpyrimidine kinase: B2258_1289.
Step 3: 4-Amino-2-methyl-5-(phosphooxymethyl)pyrimidine <=> 4-Amino-5-hydroxymethyl-2-methylpyrimidine diphosphate. ATP + 4-Amino-2-methyl-5-(phosphooxymethyl)pyrimidine <=> ADP + 4-Amino-5-hydroxymethyl-2-methylpyrimidine diphosphate (R04509, EC 2.7.4.7). Catalysed by hydroxymethylpyrimidine/phosphomethylpyrimidine kinase: B2258_1289.
Step 4: 4-Amino-5-hydroxymethyl-2-methylpyrimidine diphosphate + 4-Methyl-5-(2-phosphooxyethyl)thiazole <=> Thiamin monophosphate. Reaction R03223. No gene is listed for this step.

Galactofuranan biosynthesis, decaprenyl phosphate + UDP-GlcNAc (+ dTDP-Rha/UDP-Galf) => GL-5 (module M00888, partly present):
Step 1: Decaprenol phosphate + UDP-N-acetyl-D-glucosamine <=> GlcNAc-pyrophosphoryldecaprenol. UDP-N-acetyl-D-glucosamine + Decaprenol phosphate <=> UMP + GlcNAc-pyrophosphoryldecaprenol (R12075, EC 2.7.8.35). Catalysed by UDP-GlcNAc:undecaprenyl-phosphate/decaprenyl-phosphate GlcNAc-1-phosphate transferase: B2258_1452.
Step 2: GlcNAc-pyrophosphoryldecaprenol + dTDP-L-rhamnose <=> Rhamnosyl-N-acetyl-glucosaminyl-decaprenyl diphosphate. Reaction R12077. No gene is listed for this step.
